Model Exported from COBRA Toolbox (emilpaulitz/PCM): MetaCyc:pyrimidine deoxyribonucleotides de novo biosynthesis I
Organism: an organism or community that the file does not name
4 reactions and 1 gene.

1. ATP:dTDP phosphotransferase (R02093), EC 2.7.4.6
   Adenosine 5-triphosphate + H+, proton + dTDP <=> Adenosine 5-diphosphate + dTTP  (chloroplast)
   Genes: EPI10_017503

2. ATP:dCDP phosphotransferase (R02326), EC 2.7.4.6
   Adenosine 5-triphosphate + H+, proton + dCDP <=> Adenosine 5-diphosphate + dCTP  (chloroplast)
   Genes: EPI10_017503

3. ATP:dUDP phosphotransferase (R02331), EC 2.7.4.6
   Adenosine 5-triphosphate + dUDP <=> Adenosine 5-diphosphate + dUTP  (chloroplast)
   Genes: EPI10_017503

4. dUTP nucleotidohydrolase (R02100), EC 3.6.1.23
   H2O, water + H+, proton + dUTP => Diphosphate, Pyrophosphate + dUMP  (chloroplast)
   Genes: unknown gene
   Note: Evidence and GPR from Uniprot or BRENDA